Path2Models BMID000000142250: Lysine degradation
Organism: Escherichia coli O55:H7 str. RM12579
6 reactions and 6 genes.
The model assigns no subsystems; reactions are grouped by the KEGG pathway of their KEGG reaction, so a group may be only a fragment of its pathway. Arrows are two-way because the pipeline did not curate directions.

- H(+) + NADH(2-) + acetoacetyl-CoA(4-) <-> (S)-3-hydroxybutanoyl-CoA(4-) + NAD(+) in the intracellular. (S)-3-Hydroxybutanoyl-CoA:NAD+ oxidoreductase (EC 1.1.1.157, 1.1.1.211, 1.1.1.35), encoded by ECO55CA74_14265 or ECO55CA74_22265.
- H2O + crotonoyl-CoA(4-) <-> (S)-3-hydroxybutanoyl-CoA(4-) in the intracellular. (S)-3-Hydroxybutanoyl-CoA hydro-lyase (EC 4.2.1.-, 4.2.1.116, 4.2.1.17, 4.2.1.55), encoded by ECO55CA74_14265 or ECO55CA74_22265.
- H(+) + NADH(2-) + crotonoyl-CoA(4-) <-> butanoyl-CoA + NAD(+) in the intracellular. Butanoyl-CoA:(acceptor) 2,3-oxidoreductase (EC 1.3.1.44, 1.3.8.1, 1.3.99.2), encoded by ECO55CA74_01210.
- CoA + acetoacetyl-CoA(4-) <-> 2 acetyl-CoA(4-) in the intracellular. Acetyl-CoA:acetyl-CoA C-acetyltransferase (EC 2.3.1.16, 2.3.1.9), encoded by ECO55CA74_16675.
- 2 H(+) + 2-oxoadipate(2-) + Enzyme N6-(lipoyl)lysine <-> CO(2) + [Dihydrolipoyllysine-residue succinyltransferase] S-glutaryldihydrolipoyllysine in the intracellular. 2-Oxoadipate:lipoamde 2-oxidoreductase(decarboxylating and acceptor-succinylating) (EC 1.2.4.2), encoded by ECO55CA74_04285.
- dihydrolipoylprotein + glutaryl-CoA(5-) <-> CoA + [Dihydrolipoyllysine-residue succinyltransferase] S-glutaryldihydrolipoyllysine in the intracellular. Glutaryl-CoA:dihydrolipoamide S-succinyltransferase (EC 2.3.1.61), encoded by ECO55CA74_04290.

Genes: ECO55CA74_14265, ECO55CA74_22265, ECO55CA74_16675, ECO55CA74_04285, ECO55CA74_04290, ECO55CA74_01210